Reactions with no subsystem in an organism or community that the file does not name (part 2 of 3)
Subsystem of ecoli_k12_genome (kshitijtandon/fisabio-gapseq-workshop), a genome-scale metabolic model of an organism or community that the file does not name. It holds 320 reactions and 265 genes.

reaction | equation | compartment | EC | gene rule | PMID
rxn08661_c0: glycine transport in via sodium symport (periplasm) | Na+ [extracellular space] + Glycine [extracellular space] <=> Glycine [cytosol] + Na+ [cytosol] | several | - | NP_414548.1 or NP_414848.1 or NP_415970.4 or NP_416661.1 or NP_416830.1 or NP_417418.1 or NP_418535.1 or NP_418629.1 | -
rxn05593_c0: Myo-inositol transporter 1 | H+ [extracellular space] + L-Inositol [extracellular space] <=> H+ [cytosol] + L-Inositol [cytosol] | several | - | NP_417418.1 or NP_418455.1 | -
rxn08752_c0: Na+/myo-inositol symporter (periplasm) | Na+ [extracellular space] + L-Inositol [extracellular space] <=> L-Inositol [cytosol] + Na+ [cytosol] | several | - | NP_417418.1 or NP_418455.1 | -
rxn05595_c0: potassium irreversible transport via proton symporter | H+ [cytosol] + K+ [extracellular space] <=> H+ [extracellular space] + K+ [cytosol] | several | 2.A.37.-.- | NP_414560.1 or NP_414589.1 or NP_414848.1 or NP_415571.1 or NP_415704.1 or NP_415709.2 or NP_415734.1 or NP_417171.1 or NP_417564.2 or NP_417809.1 or NP_418489.1 or YP_009518786.1 or YP_026244.1 or YP_026273.1 | -
rxn05607_c0: maltose transport via PEP:Pyr PTS | Phosphoenolpyruvate [cytosol] + Maltose [extracellular space] => Pyruvate [cytosol] + maltose-6-phosphate [cytosol] | several | - | NP_415205.1 or NP_415619.1 or NP_416138.1 | -
rxn05610_c0: D-mannose transport via PEP:Pyr PTS | Phosphoenolpyruvate [cytosol] + D-Mannose [extracellular space] => Pyruvate [cytosol] + D-mannose-6-phosphate [cytosol] | several | - | NP_416331.1 or NP_416333.4 or NP_418178.1 | -
rxn05611_c0: D-mannose transport in via proton symport | H+ [extracellular space] + D-Mannose [extracellular space] <=> H+ [cytosol] + D-Mannose [cytosol] | several | - | NP_417281.1 or NP_417418.1 or NP_418455.1 | -
rxn05617_c0: mannitol transport via PEP:Pyr PTS | Phosphoenolpyruvate [cytosol] + D-Mannitol [extracellular space] => Pyruvate [cytosol] + D-mannitol-1-phosphate [cytosol] | several | - | NP_417408.1 or NP_418056.1 or YP_026278.1 | -
rxn05618_c0: manganese transport in via proton antiport | 2 H+ [cytosol] + Mn2+ [extracellular space] <=> Mn2+ [cytosol] + 2 H+ [extracellular space] | several | 2.A.55.-.- | NP_416335.4 or NP_416661.1 or NP_417512.1 | -
rxn05622_c0: Na(+)-transporting ATPase | H2O [cytosol] + ATP [cytosol] + Na+ [cytosol] => Phosphate [cytosol] + H+ [cytosol] + ADP [cytosol] + Na+ [extracellular space] | several | 3.6.3.7, 7.2.2.1, 7.2.2.3 | NP_416917.1 or NP_418188.1 or NP_418663.1 | -
rxn05634_c0: propionate transp or t in via proton symp or t | H+ [extracellular space] + Propionate [extracellular space] <=> H+ [cytosol] + Propionate [cytosol] | several | 2.A.20.-.- | NP_418122.1 or NP_418716.1 | -
rxn09171_c0: Na+/Propionate symporter (periplasm) | Na+ [extracellular space] + Propionate [extracellular space] <=> Propionate [cytosol] + Na+ [cytosol] | several | - | NP_418122.1 or NP_418716.1 | -
rxn05643_c0: Raffinose transport in via proton symport | H+ [extracellular space] + Melitose [extracellular space] <=> H+ [cytosol] + Melitose [cytosol] | several | - | NP_414877.1 | -
rxn05645_c0: riboflavin transport in via proton symport | H+ [extracellular space] + Riboflavin [extracellular space] => H+ [cytosol] + Riboflavin [cytosol] | several | - | NP_418271.1 | -
rxn05646_c0: L-rhamnose transport via proton symport | H+ [extracellular space] + L-Rhamnose [extracellular space] <=> H+ [cytosol] + L-Rhamnose [cytosol] | several | - | NP_415763.1 or NP_418343.1 | -
rxn05647_c0: salicin transport via PEP:Pyr PTS | Phosphoenolpyruvate [cytosol] + Salicin [extracellular space] => Pyruvate [cytosol] + Salicin-6P [cytosol] | several | - | NP_418178.1 or YP_026182.1 | -
rxn05648_c0: D-sorbitol transport in via proton symport | H+ [extracellular space] + Sorbitol [extracellular space] <=> H+ [cytosol] + Sorbitol [cytosol] | several | - | NP_417318.1 or NP_417418.1 | -
rxn05649_c0: D-serine transport via proton symport | H+ [extracellular space] + D-Serine [extracellular space] <=> H+ [cytosol] + D-Serine [cytosol] | several | 2.A.3.1.- | NP_414794.4 or NP_415970.4 or NP_418629.1 | -
rxn05655_c0: sucrose transport via PEP:Pyr PTS | Phosphoenolpyruvate [cytosol] + Sucrose [extracellular space] => Pyruvate [cytosol] + 6-Phosphosucrose [cytosol] | several | - | NP_418178.1 or NP_418661.1 | -
rxn05663_c0: L-tryptophan transport in via proton symport | H+ [extracellular space] + L-Tryptophan [extracellular space] <=> H+ [cytosol] + L-Tryptophan [cytosol] | several | 2.A.3.1.- | NP_414654.1 or NP_414794.4 or NP_415970.4 or NP_415990.5 or NP_416661.1 or NP_417149.1 or NP_417630.1 or NP_418165.1 | -
rxn05673_c0: D-galacturonate transport via proton symport, reversible | H+ [extracellular space] + D-Galacturonate [extracellular space] <=> H+ [cytosol] + D-Galacturonate [cytosol] | several | 2.A.1.14.- | NP_417418.1 or NP_417564.2 | -
rxn05680_c0: Xanthosine transport via proton symport | H+ [extracellular space] + Xanthosine [extracellular space] <=> H+ [cytosol] + Xanthosine [cytosol] | several | - | NP_416901.1 | -
rxn05681_c0: 2-dehydro-3-deoxy-D-gluconate transport via proton symport, reversible | H+ [extracellular space] + 2-keto-3-deoxygluconate [extracellular space] <=> H+ [cytosol] + 2-keto-3-deoxygluconate [cytosol] | several | - | NP_418345.2 | -
rxn05682_c0: allantoin transport in via proton symport | H+ [extracellular space] + Allantoin [extracellular space] <=> H+ [cytosol] + Allantoin [cytosol] | several | - | - | -
rxn05683_c0: Butyrate transport via proton symport, reversible | H+ [extracellular space] + Butyrate [extracellular space] <=> H+ [cytosol] + Butyrate [cytosol] | several | - | NP_416727.1 or NP_418716.1 | -
rxn05685_c0: Adonitol transport in via proton symport | H+ [extracellular space] + Ribitol [extracellular space] <=> H+ [cytosol] + Ribitol [cytosol] | several | - | NP_416333.4 | -
rxn05691_c0: L-fucose transport via proton symport | H+ [extracellular space] + L-Fucose [extracellular space] <=> H+ [cytosol] + L-Fucose [cytosol] | several | - | NP_415826.1 | -
rxn08097_c0: L-alanine transport via ABC system (periplasm) | H2O [cytosol] + ATP [cytosol] + L-Alanine [extracellular space] => Phosphate [cytosol] + H+ [cytosol] + ADP [cytosol] + L-Alanine [cytosol] | several | 3.6.3.22 | NP_416004.1 or NP_416809.1 or NP_417163.1 or NP_417911.4 or NP_417913.1 or NP_417933.1 or YP_026209.1 | -
rxn08233_c0: Chloride/proton antiport | H+ [cytosol] + 2 Cl- [extracellular space] <=> 2 Cl- [cytosol] + H+ [extracellular space] | several | - | NP_414995.1 or NP_415363.1 or NP_416109.2 or NP_416113.1 or NP_416342.4 or NP_416491.3 or NP_416579.1 or NP_416580.1 or NP_416687.1 or NP_416868.1 or NP_416890.1 or NP_417269.1 or NP_417971.1 or NP_418129.2 or NP_418505.2 or YP_025307.1 | -
rxn08278_c0: Cyanate transport via proton symport (periplasm) | H+ [extracellular space] + Cyanate [extracellular space] <=> H+ [cytosol] + Cyanate [cytosol] | several | - | NP_414875.1 | -
rxn08323_c0: deoxyguanosine transport in via proton symport (periplasm) | H+ [extracellular space] + Deoxyguanosine [extracellular space] <=> H+ [cytosol] + Deoxyguanosine [cytosol] | several | - | NP_418205.1 | -
rxn08350_c0: D-lactate transport via proton symport (periplasm) | H+ [extracellular space] + D-Lactate [extracellular space] <=> H+ [cytosol] + D-Lactate [cytosol] | several | - | NP_417449.1 or NP_417980.1 or NP_418060.1 | -
rxn12366_c0: transport of d-lactate [extraorganism-cytosol](secondary symport) | H+ [extracellular space] + D-Lactate [periplasm] <=> H+ [cytosol] + D-Lactate [cytosol] | several | - | NP_417449.1 or NP_417980.1 or NP_418060.1 | -
rxn08376_c0: deoxyuridine transport in via proton symport (periplasm) | H+ [extracellular space] + Deoxyuridine [extracellular space] <=> H+ [cytosol] + Deoxyuridine [cytosol] | several | - | NP_416868.1 | -
rxn12418_c0: transport of deoxyuridine [extraorganism-cytosol](secondary symport) | H+ [extracellular space] + Deoxyuridine [periplasm] <=> H+ [cytosol] + Deoxyuridine [cytosol] | several | - | NP_416868.1 | -
rxn08498_c0: ferrichrome transport via ton system (extracellular) | H+ [extracellular space] + Ferrichrome [periplasm] <=> H+ [cytosol] + Ferrichrome [extracellular space] | several | - | NP_418711.1 | -
rxn05188_c0: ferrichrome transport via ABC system | H2O [cytosol] + ATP [cytosol] + Ferrichrome [extracellular space] => Phosphate [cytosol] + H+ [cytosol] + ADP [cytosol] + Ferrichrome [cytosol] | several | - | NP_418711.1 | -
rxn08535_c0: Fructose transport via PEP:Pyr PTS (f6p generating) (periplasm) | Phosphoenolpyruvate [cytosol] + D-Fructose [extracellular space] => Pyruvate [cytosol] + D-fructose-6-phosphate [cytosol] | several | - | NP_415259.1 or NP_416331.1 or NP_416333.4 or NP_416672.1 or NP_416884.1 or NP_416911.1 or NP_418056.1 or NP_418178.1 or NP_418335.4 or YP_026278.1 | -
rxn08578_c0: D-galactonate transport via proton symport (periplasm) | H+ [extracellular space] + D-Galactonate [extracellular space] <=> H+ [cytosol] + D-Galactonate [cytosol] | several | - | NP_418146.4 or YP_026232.1 | -
rxn08685_c0: hydrogen peroxide transport via diffusion (external) | H2O2 [cytosol] <=> H2O2 [extracellular space] | several | - | NP_416719.1 | -
rxn08691_c0: hydrogen transport via diffusion (extracellular to periplasm) | H2 [cytosol] <=> H2 [extracellular space] | several | - | NP_418774.2 | -
rxn08715_c0: Mercury (Hg+2) ABC transporter (periplasm) | H2O [cytosol] + ATP [cytosol] + Hg2+ [cytosol] => Phosphate [cytosol] + H+ [cytosol] + ADP [cytosol] + Hg2+ [extracellular space] | several | - | NP_417926.1 | -
rxn08716_c0: mercury (Hg+2) transport out via proton antiport (periplasm) | Hg2+ [cytosol] + H+ [extracellular space] <=> H+ [cytosol] + Hg2+ [extracellular space] | several | - | NP_418350.1 | -
rxn08742_c0: L-idonate transport via proton symport, reversible (periplasm) | H+ [extracellular space] + L-Idonate [extracellular space] <=> H+ [cytosol] + L-Idonate [cytosol] | several | 3.6.3.- | NP_418686.1 | -
rxn08762_c0: K(+)-importing ATPase | H2O [cytosol] + ATP [cytosol] + K+ [extracellular space] => Phosphate [cytosol] + H+ [cytosol] + ADP [cytosol] + K+ [cytosol] | several | 3.6.3.10, 3.6.3.12, 7.2.2.d | NP_415225.1 or NP_416977.1 or NP_418663.1 | -
rxn08877_c0: maltotetraose transport via ABC system (periplasm) | H2O [cytosol] + ATP [cytosol] + Maltotetraose [extracellular space] => Phosphate [cytosol] + H+ [cytosol] + ADP [cytosol] + Maltotetraose [cytosol] | several | 3.6.3.18, 7.5.2.1 | NP_417907.2 | -
rxn08924_c0: Mg2+-importing ATPase | H2O [cytosol] + ATP [cytosol] + Mg [extracellular space] => Phosphate [cytosol] + H+ [cytosol] + ADP [cytosol] + Mg [cytosol] | several | 3.6.3.2, 7.2.2.m | NP_418663.1 | -
rxn09242_c0: D-sorbitol transport via PEP:Pyr PTS (periplasm) | Phosphoenolpyruvate [cytosol] + Sorbitol [extracellular space] => Pyruvate [cytosol] + Sorbitol 6-phosphate [cytosol] | several | - | YP_026181.1 | -
rxn09655_c0: trehalose transport in via proton symporter | TRHL [extracellular space] + H+ [extracellular space] <=> H+ [cytosol] + TRHL [cytosol] | several | - | NP_416283.1 or NP_417281.1 or NP_417418.1 or NP_418455.1 | -
rxn09658_c0: sucrose transport in via proton symport | H+ [extracellular space] + Sucrose [extracellular space] <=> H+ [cytosol] + Sucrose [cytosol] | several | - | NP_414877.1 or NP_418455.1 | -
rxn09673_c0: maltose transport in via proton symport | Maltose [extracellular space] + H+ [extracellular space] <=> H+ [cytosol] + Maltose [cytosol] | several | - | NP_414877.1 or NP_415350.2 or NP_415644.1 or NP_415826.1 or NP_417418.1 or NP_417907.2 or NP_418457.1 or NP_418459.1 or YP_025293.1 | -
rxn09681_c0: D-fructose transport in via proton symport | H+ [extracellular space] + D-Fructose [extracellular space] <=> H+ [cytosol] + D-Fructose [cytosol] | several | - | NP_415587.1 or NP_417281.1 or NP_417418.1 | -
rxn09693_c0: Biotin uptake | H+ [extracellular space] + BIOT [extracellular space] <=> H+ [cytosol] + BIOT [cytosol] | several | - | NP_417269.1 | -
rxn09696_c0: S-adenosylmethionine permease SAM3 | H+ [extracellular space] + S-Adenosyl-L-methionine [extracellular space] <=> H+ [cytosol] + S-Adenosyl-L-methionine [cytosol] | several | - | NP_416050.4 or NP_416661.1 | -
rxn10344_c0: Lead (Pb+2) ABC transporter | H2O [cytosol] + ATP [cytosol] + Pb [cytosol] => Phosphate [cytosol] + H+ [cytosol] + ADP [cytosol] + Pb [extracellular space] | several | - | NP_415017.1 or NP_417926.1 | -
rxn10558_c0: H+/K+ gastric/non-gastric P-ATPase and ABC ATPase | H2O [cytosol] + ATP [cytosol] + K+ [extracellular space] => Phosphate [cytosol] + ADP [cytosol] + H+ [extracellular space] + K+ [cytosol] | several | - | NP_415225.1 or NP_416977.1 or NP_418663.1 | -
rxn10559_c0: ydroxyphenylacetate transport in via proton symporter | H+ [extracellular space] + 4-Hydroxyphenylacetate [extracellular space] <=> H+ [cytosol] + 4-Hydroxyphenylacetate [cytosol] | several | - | NP_416687.1 or NP_418491.1 | -
rxn10578_c0: Na+/K+-exchanging ATPase | H2O [cytosol] + ATP [cytosol] + Na+ [cytosol] + K+ [extracellular space] => Phosphate [cytosol] + H+ [cytosol] + ADP [cytosol] + Na+ [extracellular space] + K+ [cytosol] | several | - | NP_415225.1 or NP_416977.1 or NP_418663.1 | -
rxn10820_c0: potassium sodium antiporter | Na+ [extracellular space] + K+ [cytosol] <=> Na+ [cytosol] + K+ [extracellular space] | several | - | NP_414560.1 or NP_414589.1 or NP_414848.1 or NP_415571.1 or NP_415704.1 or NP_415709.2 or NP_415734.1 or NP_417171.1 or NP_417564.2 or NP_417809.1 or NP_418489.1 or YP_009518786.1 or YP_026244.1 or YP_026273.1 | -
rxn10822_c0: L-arabinose transport via ABC system | H2O [cytosol] + ATP [cytosol] + D-Arabinose [extracellular space] => Phosphate [cytosol] + H+ [cytosol] + ADP [cytosol] + D-Arabinose [cytosol] | several | - | NP_414796.2 or NP_416413.1 or NP_416654.1 or NP_417907.2 or NP_418024.1 or NP_418205.1 or NP_418457.1 or YP_026286.1 | -
rxn12574_c0: D-Arabinose transport via proton symport | H+ [extracellular space] + D-Arabinose [extracellular space] <=> H+ [cytosol] + D-Arabinose [cytosol] | several | - | NP_414887.2 or NP_414930.3 or NP_415123.1 or NP_415571.1 or NP_416045.1 or NP_416051.1 or NP_416113.1 or NP_416581.1 or NP_416675.1 or NP_416825.1 or NP_417082.1 or NP_417171.1 or NP_417318.1 or NP_417418.1 or NP_417930.2 or NP_418115.1 or NP_418455.1 or YP_025306.1 | -
rxn10832_c0: CoA transporter | CoA [extracellular space] <=> CoA [cytosol] | several | - | NP_416319.1 | -
rxn10862_c0: ATP phosphohydrolase (polar-amino-acid-importing) | H2O [cytosol] + ATP [cytosol] + Glycine [extracellular space] => Phosphate [cytosol] + H+ [cytosol] + ADP [cytosol] + Glycine [cytosol] | several | 3.6.3.21 | NP_416633.1 or NP_416634.1 or NP_417163.1 or NP_417911.4 | -
rxn10883_c0: ATP phosphohydrolase (polar-amino-acid-importing) | H2O [cytosol] + ATP [cytosol] + L-Serine [extracellular space] => Phosphate [cytosol] + H+ [cytosol] + ADP [cytosol] + L-Serine [cytosol] | several | 3.6.3.21 | NP_417911.4 or NP_417913.1 or YP_026209.1 | -
rxn11140_c0: rxn11140 | H2O [cytosol] + ATP [cytosol] + Maltodextrin [extracellular space] => Phosphate [cytosol] + H+ [cytosol] + ADP [cytosol] + Maltodextrin [cytosol] | several | - | NP_415644.1 or NP_415826.1 or NP_417907.2 | -
rxn11158_c0: ammonia transporter | H+ [extracellular space] + NH3 [extracellular space] => H+ [cytosol] + NH3 [cytosol] | several | - | NP_414985.1 | -
rxn11334_c0: rxn11334 | H+ [extracellular space] + Nicotinamide [extracellular space] <=> H+ [cytosol] + Nicotinamide [cytosol] | several | - | NP_418807.4 | -
rxn12365_c0: transport of lactate [extraorganism-cytosol](secondary symport) | H+ [extracellular space] + L-Lactate [periplasm] <=> H+ [cytosol] + L-Lactate [cytosol] | several | - | NP_417449.1 or NP_417980.1 or NP_418060.1 | -
rxn05602_c0: L-lactate reversible transport via proton symport | H+ [extracellular space] + L-Lactate [extracellular space] <=> H+ [cytosol] + L-Lactate [cytosol] | several | - | NP_417449.1 or NP_417980.1 or NP_418060.1 | -
rxn10818_c0: L-lactate transport out via proton antiport | L-Lactate [cytosol] + H+ [extracellular space] => H+ [cytosol] + L-Lactate [extracellular space] | several | - | NP_417449.1 or NP_417980.1 or NP_418060.1 | -
rxn12423_c0: transport of fumarate [extraorganism-cytosol](secondary symport) | H+ [extracellular space] + Fumarate [periplasm] <=> H+ [cytosol] + Fumarate [cytosol] | several | - | NP_415724.2 or NP_416113.1 or NP_417985.1 or NP_418501.1 or NP_418547.1 or NP_418561.1 or NP_418784.4 or YP_026232.1 | -
rxn05561_c0: Transport of dicarboxylates, extracellular | 2 H+ [extracellular space] + Fumarate [extracellular space] <=> 2 H+ [cytosol] + Fumarate [cytosol] | several | 2.A.56.-.- | NP_415724.2 or NP_416113.1 or NP_417985.1 or NP_418501.1 or NP_418547.1 or NP_418561.1 or NP_418784.4 or YP_026232.1 | -
rxn10901_c0: FUMt3 | Fumarate [cytosol] + H+ [extracellular space] => H+ [cytosol] + Fumarate [extracellular space] | several | - | NP_415724.2 or NP_416113.1 or NP_417985.1 or NP_418501.1 or NP_418547.1 or NP_418561.1 or NP_418784.4 or YP_026232.1 | -
rxn12431_c0: transport of no3- [extraorganism-cytosol](secondary symport) | H+ [extracellular space] + Nitrate [periplasm] <=> H+ [cytosol] + Nitrate [cytosol] | several | - | NP_414697.1 or NP_415741.1 or NP_415986.1 | -
rxn05627_c0: nitrate transport in via proton symport | Nitrate [extracellular space] + H+ [extracellular space] <=> H+ [cytosol] + Nitrate [cytosol] | several | - | NP_414697.1 or NP_415741.1 or NP_415986.1 | -
rxn10977_c0: NO3t3 | Nitrate [cytosol] + H+ [extracellular space] => H+ [cytosol] + Nitrate [extracellular space] | several | - | NP_414697.1 or NP_415741.1 or NP_415986.1 | -
rxn05171_c0: nitrate-transporting ATPase | H2O [cytosol] + ATP [cytosol] + Nitrate [extracellular space] => Phosphate [cytosol] + H+ [cytosol] + ADP [cytosol] + Nitrate [cytosol] | several | 3.6.3.26, 7.3.2.e | NP_414900.1 or NP_416710.1 | -
rxn12433_c0: transport of p-hydroxybenzoate [extraorganism-cytosol](secondary symport) | H+ [extracellular space] + 4-Hydroxybenzoate [periplasm] <=> H+ [cytosol] + 4-Hydroxybenzoate [cytosol] | several | - | NP_416206.6 or NP_417707.1 | -
rxn12549_c0: 4-Hydroxybenzoate transport via proton symport | H+ [extracellular space] + 4-Hydroxybenzoate [extracellular space] <=> H+ [cytosol] + 4-Hydroxybenzoate [cytosol] | several | - | NP_416206.6 or NP_417707.1 | -
rxn12435_c0: transport of benzoate [periplasm-cytosol](secondary symport) irreversible | H+ [extracellular space] + Benzoate [extracellular space] <=> H+ [cytosol] + Benzoate [cytosol] | several | - | NP_415950.4 or NP_416206.6 or NP_417985.1 or NP_418501.1 | -
rxn12459_c0: transport of l-tyrosine [extraorganism-cytosol](secondary symport) | H+ [extracellular space] + L-Tyrosine [periplasm] <=> H+ [cytosol] + L-Tyrosine [cytosol] | several | - | NP_414654.1 or NP_414794.4 or NP_415970.4 or NP_415990.5 or NP_416420.1 or NP_416661.1 or NP_417149.1 or NP_417630.1 | -
rxn05301_c0: TYRt6 | H+ [extracellular space] + L-Tyrosine [extracellular space] <=> H+ [cytosol] + L-Tyrosine [cytosol] | several | 2.A.3.1.- | NP_414654.1 or NP_414794.4 or NP_415970.4 or NP_415990.5 or NP_416420.1 or NP_416661.1 or NP_417149.1 or NP_417630.1 | -
rxn13411_c0: L-tyrosine transport in via proton antiport (vacuolar) | L-Tyrosine [cytosol] + H+ [extracellular space] => H+ [cytosol] + L-Tyrosine [extracellular space] | several | - | NP_414654.1 or NP_414794.4 or NP_415970.4 or NP_415990.5 or NP_416420.1 or NP_416661.1 or NP_417149.1 or NP_417630.1 | -
rxn12504_c0: transport of fe+2 [extraorganism-cytosol](secondary symport) | H+ [extracellular space] + Fe2+ [periplasm] => H+ [cytosol] + Fe2+ [cytosol] | several | - | NP_415538.1 or NP_417512.1 or NP_418350.1 | -
rxn08473_c0: Transport of Fe2+ | H+ [extracellular space] + Fe2+ [extracellular space] <=> H+ [cytosol] + Fe2+ [cytosol] | several | - | NP_415538.1 or NP_417512.1 or NP_418350.1 | -
rxn08474_c0: iron (Fe+2) transport out via proton antiport (periplasm) | Fe2+ [cytosol] + H+ [extracellular space] => H+ [cytosol] + Fe2+ [extracellular space] | several | - | NP_415538.1 or NP_417512.1 or NP_418350.1 | -
rxn05555_c0: iron (II) transport via ABC system | H2O [cytosol] + ATP [cytosol] + Fe2+ [extracellular space] => Phosphate [cytosol] + H+ [cytosol] + Fe2+ [cytosol] + ADP [cytosol] | several | - | NP_414695.1 or NP_414796.2 or NP_415017.1 or NP_415024.4 or NP_415120.1 or NP_415251.1 or NP_415644.1 or NP_416146.1 or NP_416371.4 or NP_416787.1 or NP_417201.1 or NP_417209.1 or NP_418529.1 or NP_418578.1 or NP_418707.1 or NP_418709.1 | -
rxn12526_c0: D-Glucosamine transport via proton antiport | GLUM [cytosol] + H+ [extracellular space] => H+ [cytosol] + GLUM [extracellular space] | several | - | NP_417281.1 or NP_417318.1 | -
rxn05569_c0: D-glucosamine transport via PEP:Pyr PTS | Phosphoenolpyruvate [cytosol] + GLUM [extracellular space] => Pyruvate [cytosol] + D-Glucosamine phosphate [cytosol] | several | - | NP_415205.1 or NP_415541.1 or NP_415619.1 or NP_416251.1 or NP_416331.1 or NP_416333.4 or NP_418178.1 | -
rxn12532_c0: Xylitol transport via proton symport | H+ [extracellular space] + Xylitol [extracellular space] <=> H+ [cytosol] + Xylitol [cytosol] | several | - | NP_417318.1 or NP_417418.1 or NP_418455.1 | -
rxn12562_c0: Itaconate transport via proton symport | 2 H+ [extracellular space] + Itaconate [extracellular space] <=> 2 H+ [cytosol] + Itaconate [cytosol] | several | - | NP_417985.1 or YP_026232.1 | -
rxn12587_c0: Mannitol transport via proton symport | H+ [extracellular space] + D-Mannitol [extracellular space] <=> H+ [cytosol] + D-Mannitol [cytosol] | several | - | NP_417418.1 or NP_418455.1 | -
rxn12597_c0: Agmatine transport via proton antiport | Agmatine [cytosol] + 2 H+ [extracellular space] => 2 H+ [cytosol] + Agmatine [extracellular space] | several | - | NP_418539.1 | -
rxn12598_c0: Cellobiose transport via proton symport | H+ [extracellular space] + CELB [extracellular space] <=> H+ [cytosol] + CELB [cytosol] | several | - | NP_418114.4 or NP_418455.1 or YP_025293.1 | -
rxn13360_c0: NADP transporter | NADP [cytosol] <=> NADP [extracellular space] | several | - | NP_416119.1 | -
rxn13753_c0: NADH-Ubiquinone Oxidoreductase (Na+ translocating) | H+ [cytosol] + NADH [cytosol] + 2 Na+ [cytosol] + Ubiquinone-8 [cytosol] => NAD [cytosol] + 2 Na+ [extracellular space] + Ubiquinol-8 [cytosol] | several | - | NP_414548.1 or NP_414560.1 or NP_414848.1 or NP_414935.1 or NP_415535.1 or NP_415704.1 or NP_415709.2 or NP_415734.1 or NP_415741.1 or NP_416117.1 or NP_416491.3 or NP_416579.1 or NP_416580.1 or NP_416868.1 or NP_416965.1 or NP_417171.1 or NP_417281.1 or NP_417564.2 or NP_417971.1 or NP_418110.1 or NP_418129.2 or NP_418489.1 or NP_418535.1 or NP_418544.2 or YP_025307.1 or YP_026232.1 or YP_026273.1 | -
rxn13759_c0: Arsenite transporter | H+ [extracellular space] + Arsenate [extracellular space] <=> H+ [cytosol] + Arsenate [cytosol] | several | - | NP_417959.4 | -
rxn13794_c0: 4-Aminobutyrate transport via ABC system | H2O [cytosol] + ATP [cytosol] + GABA [extracellular space] => Phosphate [cytosol] + H+ [cytosol] + ADP [cytosol] + GABA [cytosol] | several | - | NP_415376.4 or NP_417915.1 | -
rxn13849_c0: D-mannose transport via ABC system | H2O [cytosol] + ATP [cytosol] + D-Mannose [extracellular space] => Phosphate [cytosol] + H+ [cytosol] + ADP [cytosol] + D-Mannose [cytosol] | several | - | NP_414796.2 or NP_417907.2 or NP_418457.1 or NP_418459.1 or YP_025300.1 | -
rxn13853_c0: D-mannitol transport via ABC system | H2O [cytosol] + ATP [cytosol] + D-Mannitol [extracellular space] => Phosphate [cytosol] + H+ [cytosol] + ADP [cytosol] + D-Mannitol [cytosol] | several | - | NP_415826.1 or NP_418459.1 | -
rxn29736_c0: TRANS-RXNAVI-26716.ce | GTP [cytosol] + H+ [extracellular space] => H+ [cytosol] + GTP [extracellular space] | several | - | NP_417564.2 | -
rxn43262_c0: Deoxycholate transporter | H+ [cytosol] + Deoxycholate [cytosol] <=> H+ [extracellular space] + Deoxycholate [extracellular space] | several | - | NP_416117.1 or NP_416579.1 or NP_416580.1 or NP_416581.1 or NP_416965.1 or NP_417971.1 or YP_025307.1 | -
rxn47305_c0: Cholate transporter | H+ [cytosol] + Cholate [cytosol] <=> H+ [extracellular space] + Cholate [extracellular space] | several | - | - | -
rxn90046_c0: N acetylgalactosamine via PTS | H+ [cytosol] + Phosphoenolpyruvate [cytosol] + N-Acetyl-D-chondrosamine [extracellular space] => Pyruvate [cytosol] + N-Acetyl-D-galactosamine 6-phosphate [cytosol] | several | - | NP_416331.1 or NP_417602.4 or NP_417609.1 | -
rxn90101_c0: putative sulfoquinovose transporter | H+ [extracellular space] + 6-deoxy-6-sulfo-D-glucopyranose [extracellular space] <=> H+ [cytosol] + 6-deoxy-6-sulfo-D-glucopyranose [cytosol] | several | - | YP_026275.1 | -
rxn90102_c0: DHPS transporter | H+ [extracellular space] + (S)-2,3-Dihydroxypropane-1-sulfonate-e0 [extracellular space] <=> H+ [cytosol] + 2,3-Dihydroxypropane-1-sulfonate [cytosol] | several | - | NP_418313.4 | -
rxn05319_c0: H2Ot5 | H2O [extracellular space] <=> H2O [cytosol] | several | - | - | -
rxn05467_c0: CO2 transporter via diffusion | CO2 [extracellular space] <=> CO2 [cytosol] | several | - | - | -
rxn05468_c0: O2 transport via diffusion | O2 [extracellular space] <=> O2 [cytosol] | several | - | - | -
rxn05481_c0: 5-Methylthio-D-ribose transport in/out via proton symport | H+ [extracellular space] + 5-Methylthio-D-ribose [extracellular space] <=> H+ [cytosol] + 5-Methylthio-D-ribose [cytosol] | several | - | - | -